Pathway: Biosynthesis of secondary metabolites - Cellvibrio japonicus (part 1 of 2)
KEGG pathway cja01110
Organism: Cellvibrio japonicus (Prokaryotes > Bacteria > other Gammaproteobacteria > Cellvibrio)
The steps and any description are KEGG's general ones. This genome's genes are matched to them by orthology.
Class: Pathway map

[Valine/isoleucine biosynthesis, pyruvate => valine / 2-oxobutanoate => isoleucine (module M00019, complete in this genome)]
Step 1: Pyruvate <=> (S)-2-Acetolactate. (S)-2-Acetolactate + CO2 <=> 2 Pyruvate (R00226, EC 2.2.1.6). Catalysed by acetolactate synthase I/II/III large subunit: ilvB (CJA_0664), CJA_0759; acetolactate synthase I/III small subunit: ilvN (CJA_0665).
Step 2: (S)-2-Acetolactate <=> 3-Hydroxy-3-methyl-2-oxobutanoic acid (R05071, EC 1.1.1.86). Catalysed by ketol-acid reductoisomerase: ilvC (CJA_0668).
Step 3: 3-Hydroxy-3-methyl-2-oxobutanoic acid <=> (R)-2,3-Dihydroxy-3-methylbutanoate. (R)-2,3-Dihydroxy-3-methylbutanoate + NADP+ <=> 3-Hydroxy-3-methyl-2-oxobutanoic acid + NADPH + H+ (R04440, EC 1.1.1.86). Catalysed by ketol-acid reductoisomerase: ilvC.
  Alternative to steps 2-3: (S)-2-Acetolactate => (R)-2,3-Dihydroxy-3-methylbutanoate. (R)-2,3-Dihydroxy-3-methylbutanoate + NADP+ <=> (S)-2-Acetolactate + NADPH + H+ (R04439, EC 1.1.1.86). Catalysed by ketol-acid reductoisomerase: ilvC.
Step 4: (R)-2,3-Dihydroxy-3-methylbutanoate <=> 3-Methyl-2-oxobutanoic acid. (R)-2,3-Dihydroxy-3-methylbutanoate <=> 3-Methyl-2-oxobutanoic acid + H2O (R04441, EC 4.2.1.9). Catalysed by dihydroxy-acid dehydratase: ilvD (CJA_0477).
Step 5: 3-Methyl-2-oxobutanoic acid <=> L-Valine. L-Valine + 2-Oxoglutarate <=> 3-Methyl-2-oxobutanoic acid + L-Glutamate (R01214, EC 2.6.1.42). Catalysed by branched-chain amino acid aminotransferase: ilvE (CJA_0501).
Step 6: New starting compound: 2-Oxobutanoate <=> (S)-2-Aceto-2-hydroxybutanoate. Pyruvate + 2-Oxobutanoate <=> (S)-2-Aceto-2-hydroxybutanoate + CO2 (R08648, EC 2.2.1.6). Catalysed by acetolactate synthase I/II/III large subunit: ilvB, CJA_0759; acetolactate synthase I/III small subunit: ilvN.
Step 7: (S)-2-Aceto-2-hydroxybutanoate <=> (R)-3-Hydroxy-3-methyl-2-oxopentanoate (R05069, EC 1.1.1.86). Catalysed by ketol-acid reductoisomerase: ilvC.
Step 8: (R)-3-Hydroxy-3-methyl-2-oxopentanoate <=> (R)-2,3-Dihydroxy-3-methylpentanoate. (R)-2,3-Dihydroxy-3-methylpentanoate + NADP+ <=> (R)-3-Hydroxy-3-methyl-2-oxopentanoate + NADPH + H+ (R05068, EC 1.1.1.86). Catalysed by ketol-acid reductoisomerase: ilvC.
Step 9: (R)-2,3-Dihydroxy-3-methylpentanoate <=> (S)-3-Methyl-2-oxopentanoic acid. (R)-2,3-Dihydroxy-3-methylpentanoate <=> (S)-3-Methyl-2-oxopentanoic acid + H2O (R05070, EC 4.2.1.9). Catalysed by dihydroxy-acid dehydratase: ilvD.
Step 10: (S)-3-Methyl-2-oxopentanoic acid <=> L-Isoleucine. L-Isoleucine + 2-Oxoglutarate <=> (S)-3-Methyl-2-oxopentanoic acid + L-Glutamate (R02199, EC 2.6.1.42). Catalysed by branched-chain amino acid aminotransferase: ilvE.

[Heme biosynthesis, plants and bacteria, glutamate => heme (module M00121, complete in this genome)]
Step 1: L-Glutamate <=> L-Glutamyl-tRNA(Glu). tRNA(Glu) + L-Glutamate + ATP <=> L-Glutamyl-tRNA(Glu) + Diphosphate + AMP (R05578, EC 6.1.1.17). Catalysed by glutamyl-tRNA synthetase: gltX (CJA_1379).
Step 2: L-Glutamyl-tRNA(Glu) <=> (S)-4-Amino-5-oxopentanoate. L-Glutamyl-tRNA(Glu) + NADPH + H+ <=> (S)-4-Amino-5-oxopentanoate + tRNA(Glu) + NADP+ (R04109, EC 1.2.1.70). Catalysed by glutamyl-tRNA reductase: hemA (CJA_0651).
Step 3: (S)-4-Amino-5-oxopentanoate <=> 5-Aminolevulinate. 5-Aminolevulinate <=> (S)-4-Amino-5-oxopentanoate (R02272, EC 5.4.3.8). Catalysed by glutamate-1-semialdehyde 2,1-aminomutase: hemL (CJA_0880).
Step 4: 5-Aminolevulinate <=> Porphobilinogen. 2 5-Aminolevulinate <=> Porphobilinogen + 2 H2O (R00036, EC 4.2.1.24). Catalysed by porphobilinogen synthase: hemB (CJA_1906).
Step 5: Porphobilinogen <=> Hydroxymethylbilane. 4 Porphobilinogen + H2O <=> Hydroxymethylbilane + 4 Ammonia (R00084, EC 2.5.1.61). Catalysed by hydroxymethylbilane synthase: hemC (CJA_3386).
Step 6: Hydroxymethylbilane <=> Uroporphyrinogen III. Hydroxymethylbilane <=> Uroporphyrinogen III + H2O (R03165, EC 4.2.1.75). Catalysed by uroporphyrinogen-III synthase: hemD (CJA_3385).
Step 7: Uroporphyrinogen III <=> Coproporphyrinogen III. Uroporphyrinogen III <=> Coproporphyrinogen III + 4 CO2 (R03197, EC 4.1.1.37). Catalysed by uroporphyrinogen decarboxylase: hemE (CJA_3144).
Step 8: Coproporphyrinogen III <=> Protoporphyrinogen IX. Coproporphyrinogen III + Oxygen <=> Protoporphyrinogen IX + 2 CO2 + 2 H2O (R03220, EC 1.3.3.3). Catalysed by coproporphyrinogen III oxidase: hemF (CJA_3587). Alternatively: Coproporphyrinogen III + 2 S-Adenosyl-L-methionine <=> Protoporphyrinogen IX + 2 CO2 + 2 L-Methionine + 2 5'-Deoxyadenosine (R06895, EC 1.3.98.3). Catalysed by oxygen-independent coproporphyrinogen III oxidase: hemN (CJA_0984).
Step 9: Protoporphyrinogen IX => Protoporphyrin. Protoporphyrinogen IX + 3 Acceptor <=> Protoporphyrin + 3 Reduced acceptor (R12605, EC 1.3.99.-). Catalysed by protoporphyrinogen IX oxidase: CJA_0882.
Step 10: Protoporphyrin <=> Heme. Protoporphyrin + Fe2+ <=> Heme + 2 H+ (R00310, EC 4.98.1.1). Catalysed by protoporphyrin/coproporphyrin ferrochelatase: hemH (CJA_3661).

[Histidine biosynthesis, PRPP => histidine (module M00026, complete in this genome)]
Step 1: 5-Phospho-alpha-D-ribose 1-diphosphate <=> 1-(5-Phospho-D-ribosyl)-ATP. 1-(5-Phospho-D-ribosyl)-ATP + Diphosphate <=> ATP + 5-Phospho-alpha-D-ribose 1-diphosphate (R01071, EC 2.4.2.17). Catalysed by ATP phosphoribosyltransferase: hisG (CJA_2795); ATP phosphoribosyltransferase regulatory subunit: hisZ (CJA_3074).
Step 2: 1-(5-Phospho-D-ribosyl)-ATP <=> Phosphoribosyl-AMP. 1-(5-Phospho-D-ribosyl)-ATP + H2O <=> Phosphoribosyl-AMP + Diphosphate (R04035, EC 3.6.1.31). Catalysed by phosphoribosyl-ATP pyrophosphohydrolase: CJA_0744.
Step 3: Phosphoribosyl-AMP <=> 5-(5-Phospho-D-ribosylaminoformimino)-1-(5-phosphoribosyl)-imidazole-4-carboxamide. Phosphoribosyl-AMP + H2O <=> 5-(5-Phospho-D-ribosylaminoformimino)-1-(5-phosphoribosyl)-imidazole-4-carboxamide (R04037, EC 3.5.4.19). Catalysed by phosphoribosyl-AMP cyclohydrolase: hisIE (CJA_0745).
Step 4: 5-(5-Phospho-D-ribosylaminoformimino)-1-(5-phosphoribosyl)-imidazole-4-carboxamide <=> N-(5'-Phospho-D-1'-ribulosylformimino)-5-amino-1-(5''-phospho-D-ribosyl)-4-imidazolecarboxamide (R04640, EC 5.3.1.16). Catalysed by phosphoribosylformimino-5-aminoimidazole carboxamide ribotide isomerase: hisA (CJA_0158).
Step 5: N-(5'-Phospho-D-1'-ribulosylformimino)-5-amino-1-(5''-phospho-D-ribosyl)-4-imidazolecarboxamide <=> D-erythro-1-(Imidazol-4-yl)glycerol 3-phosphate. N-(5'-Phospho-D-1'-ribulosylformimino)-5-amino-1-(5''-phospho-D-ribosyl)-4-imidazolecarboxamide + L-Glutamine <=> D-erythro-1-(Imidazol-4-yl)glycerol 3-phosphate + 1-(5'-Phosphoribosyl)-5-amino-4-imidazolecarboxamide + L-Glutamate (R04558, EC 4.3.2.10). Catalysed by imidazole glycerol-phosphate synthase subunit HisF: hisF (CJA_0159); imidazole glycerol-phosphate synthase subunit HisH: hisH (CJA_0157).
Step 6: D-erythro-1-(Imidazol-4-yl)glycerol 3-phosphate <=> 3-(Imidazol-4-yl)-2-oxopropyl phosphate. D-erythro-1-(Imidazol-4-yl)glycerol 3-phosphate <=> 3-(Imidazol-4-yl)-2-oxopropyl phosphate + H2O (R03457, EC 4.2.1.19). Catalysed by imidazoleglycerol-phosphate dehydratase: hisB (CJA_0156).
Step 7: 3-(Imidazol-4-yl)-2-oxopropyl phosphate <=> L-Histidinol phosphate. L-Histidinol phosphate + 2-Oxoglutarate <=> 3-(Imidazol-4-yl)-2-oxopropyl phosphate + L-Glutamate (R03243, EC 2.6.1.9). Catalysed by histidinol-phosphate aminotransferase: hisC (CJA_2901).
Step 8: L-Histidinol phosphate <=> L-Histidinol. Reaction R03013. No gene is listed for this step.
Step 9: L-Histidinol <=> L-Histidinal. L-Histidinol + NAD+ <=> L-Histidinal + NADH + H+ (R03012, EC 1.1.1.23). Catalysed by histidinol dehydrogenase: hisD (CJA_2794).
Step 10: L-Histidinal <=> L-Histidine. L-Histidinal + H2O + NAD+ <=> L-Histidine + NADH + H+ (R01163, EC 1.1.1.23). Catalysed by histidinol dehydrogenase: hisD.

[Siroheme biosynthesis, glutamyl-tRNA => siroheme (module M00846, complete in this genome)]
Step 1: L-Glutamyl-tRNA(Glu) <=> (S)-4-Amino-5-oxopentanoate. Reaction R04109 (hemA), as in step 2 of module M00121.
Step 2: (S)-4-Amino-5-oxopentanoate <=> 5-Aminolevulinate. Reaction R02272 (hemL), as in step 3 of module M00121.
Step 3: 5-Aminolevulinate <=> Porphobilinogen. Reaction R00036 (hemB), as in step 4 of module M00121.
Step 4: Porphobilinogen <=> Hydroxymethylbilane. Reaction R00084 (hemC), as in step 5 of module M00121.
Step 5: Hydroxymethylbilane <=> Uroporphyrinogen III. Reaction R03165 (hemD), as in step 6 of module M00121.
Step 6: Uroporphyrinogen III <=> Precorrin 2. 2 S-Adenosyl-L-methionine + Uroporphyrinogen III <=> 2 S-Adenosyl-L-homocysteine + Precorrin 2 (R03194, EC 2.1.1.107). Catalysed by uroporphyrin-III C-methyltransferase / precorrin-2 dehydrogenase / sirohydrochlorin ferrochelatase: CJA_2551; uroporphyrin-III C-methyltransferase: CJA_0323; uroporphyrin-III C-methyltransferase: CJA_3384.
Step 7: Precorrin 2 <=> Sirohydrochlorin. Precorrin 2 + NAD+ <=> Sirohydrochlorin + NADH + H+ (R03947, EC 1.3.1.76). Catalysed by uroporphyrin-III C-methyltransferase / precorrin-2 dehydrogenase / sirohydrochlorin ferrochelatase: CJA_2551.
Step 8: Sirohydrochlorin <=> Siroheme. Siroheme + 2 H+ <=> Fe2+ + Sirohydrochlorin (R02864, EC 4.99.1.4). Catalysed by uroporphyrin-III C-methyltransferase / precorrin-2 dehydrogenase / sirohydrochlorin ferrochelatase: CJA_2551.

[Shikimate pathway, phosphoenolpyruvate + erythrose-4P => chorismate (module M00022, complete in this genome)]
Step 1: Phosphoenolpyruvate + D-Erythrose 4-phosphate <=> 2-Dehydro-3-deoxy-D-arabino-heptonate 7-phosphate. Phosphoenolpyruvate + D-Erythrose 4-phosphate + H2O <=> 2-Dehydro-3-deoxy-D-arabino-heptonate 7-phosphate + Orthophosphate (R01826, EC 2.5.1.54). Catalysed by 3-deoxy-7-phosphoheptulonate synthase: CJA_1740.
Step 2: 2-Dehydro-3-deoxy-D-arabino-heptonate 7-phosphate <=> 3-Dehydroquinate. 2-Dehydro-3-deoxy-D-arabino-heptonate 7-phosphate <=> 3-Dehydroquinate + Orthophosphate (R03083, EC 4.2.3.4). Catalysed by 3-dehydroquinate synthase: aroB (CJA_0418).
Step 3: 3-Dehydroquinate <=> 3-Dehydroshikimate. 3-Dehydroquinate <=> 3-Dehydroshikimate + H2O (R03084, EC 4.2.1.10). Catalysed by 3-dehydroquinate dehydratase II: aroQ (CJA_2739).
Step 4: 3-Dehydroshikimate <=> Shikimate. Shikimate + NADP+ <=> 3-Dehydroshikimate + NADPH + H+ (R02413, EC 1.1.1.25). Catalysed by shikimate dehydrogenase: aroE (CJA_3588).
Step 5: Shikimate <=> Shikimate 3-phosphate. ATP + Shikimate <=> ADP + Shikimate 3-phosphate (R02412, EC 2.7.1.71). Catalysed by shikimate kinase: CJA_0417, CJA_2549.
Step 6: Shikimate 3-phosphate <=> 5-O-(1-Carboxyvinyl)-3-phosphoshikimate. Phosphoenolpyruvate + Shikimate 3-phosphate <=> Orthophosphate + 5-O-(1-Carboxyvinyl)-3-phosphoshikimate (R03460, EC 2.5.1.19). Catalysed by 3-phosphoshikimate 1-carboxyvinyltransferase: aroA (CJA_0627).
Step 7: 5-O-(1-Carboxyvinyl)-3-phosphoshikimate <=> Chorismate. 5-O-(1-Carboxyvinyl)-3-phosphoshikimate <=> Chorismate + Orthophosphate (R01714, EC 4.2.3.5). Catalysed by chorismate synthase: aroC (CJA_1949).

[Tryptophan biosynthesis, chorismate => tryptophan (module M00023, complete in this genome)]
Step 1: Chorismate <=> Anthranilate. Chorismate + Ammonia <=> Anthranilate + Pyruvate + H2O (R00985, EC 4.1.3.27). Catalysed by anthranilate synthase component I: trpE (CJA_2663); anthranilate synthase component II: trpG (CJA_2662). Alternatively: Chorismate + L-Glutamine <=> Anthranilate + Pyruvate + L-Glutamate (R00986, EC 4.1.3.27). Catalysed by anthranilate synthase component I: trpE; anthranilate synthase component II: trpG.
Step 2: Anthranilate <=> N-(5-Phospho-D-ribosyl)anthranilate. N-(5-Phospho-D-ribosyl)anthranilate + Diphosphate <=> Anthranilate + 5-Phospho-alpha-D-ribose 1-diphosphate (R01073, EC 2.4.2.18). Catalysed by anthranilate phosphoribosyltransferase: trpD (CJA_2661).
Step 3: N-(5-Phospho-D-ribosyl)anthranilate <=> 1-(2-Carboxyphenylamino)-1-deoxy-D-ribulose 5-phosphate (R03509, EC 5.3.1.24). Catalysed by phosphoribosylanthranilate isomerase: trpF (CJA_1750).
Step 4: 1-(2-Carboxyphenylamino)-1-deoxy-D-ribulose 5-phosphate <=> Indoleglycerol phosphate. 1-(2-Carboxyphenylamino)-1-deoxy-D-ribulose 5-phosphate <=> Indoleglycerol phosphate + CO2 + H2O (R03508, EC 4.1.1.48). Catalysed by indole-3-glycerol phosphate synthase: trpC (CJA_2660).
Step 5: Indoleglycerol phosphate <=> L-Tryptophan. L-Serine + Indoleglycerol phosphate <=> L-Tryptophan + D-Glyceraldehyde 3-phosphate + H2O (R02722, EC 4.2.1.20). Catalysed by tryptophan synthase alpha chain: trpA (CJA_1752); tryptophan synthase beta chain: trpB (CJA_1751).

[Threonine biosynthesis, aspartate => homoserine => threonine (module M00018, complete in this genome)]
Step 1: L-Aspartate <=> 4-Phospho-L-aspartate. ATP + L-Aspartate <=> ADP + 4-Phospho-L-aspartate (R00480, EC 2.7.2.4). Catalysed by aspartate kinase: lysC (CJA_1360).
Step 2: 4-Phospho-L-aspartate <=> L-Aspartate 4-semialdehyde. L-Aspartate 4-semialdehyde + Orthophosphate + NADP+ <=> 4-Phospho-L-aspartate + NADPH + H+ (R02291, EC 1.2.1.11). Catalysed by aspartate-semialdehyde dehydrogenase: asd (CJA_1747).
Step 3: L-Aspartate 4-semialdehyde <=> L-Homoserine. L-Homoserine + NAD+ <=> L-Aspartate 4-semialdehyde + NADH + H+ (R01773, EC 1.1.1.3). Catalysed by homoserine dehydrogenase: hom (CJA_1439). Alternatively: L-Homoserine + NADP+ <=> L-Aspartate 4-semialdehyde + NADPH + H+ (R01775, EC 1.1.1.3). Catalysed by homoserine dehydrogenase: hom.
Step 4: L-Homoserine <=> O-Phospho-L-homoserine. ATP + L-Homoserine <=> ADP + O-Phospho-L-homoserine (R01771, EC 2.7.1.39). Catalysed by phosphoserine / homoserine phosphotransferase: CJA_2041.
Step 5: O-Phospho-L-homoserine <=> L-Threonine. O-Phospho-L-homoserine + H2O <=> L-Threonine + Orthophosphate (R01466, EC 4.2.3.1). Catalysed by threonine synthase: thrC (CJA_1440).

[Leucine biosynthesis, 2-oxoisovalerate => 2-oxoisocaproate (module M00432, complete in this genome)]
Step 1: 3-Methyl-2-oxobutanoic acid + Acetyl-CoA <=> alpha-Isopropylmalate. alpha-Isopropylmalate + CoA <=> Acetyl-CoA + 3-Methyl-2-oxobutanoic acid + H2O (R01213, EC 2.3.3.13). Catalysed by 2-isopropylmalate synthase: leuA (CJA_0024).
Step 2: alpha-Isopropylmalate <=> (2R,3S)-3-Isopropylmalate. alpha-Isopropylmalate <=> 2-Isopropylmaleate + H2O (R03968, EC 4.2.1.33). Catalysed by 3-isopropylmalate/(R)-2-methylmalate dehydratase large subunit: leuC (CJA_1744); 3-isopropylmalate/(R)-2-methylmalate dehydratase small subunit: leuD (CJA_1745). Then: (2R,3S)-3-Isopropylmalate <=> 2-Isopropylmaleate + H2O (R04001, EC 4.2.1.33). Catalysed by 3-isopropylmalate/(R)-2-methylmalate dehydratase large subunit: leuC; 3-isopropylmalate/(R)-2-methylmalate dehydratase small subunit: leuD.
Step 3: (2R,3S)-3-Isopropylmalate => 4-Methyl-2-oxopentanoate. (2R,3S)-3-Isopropylmalate + NAD+ <=> (2S)-2-Isopropyl-3-oxosuccinate + NADH + H+ (R04426, EC 1.1.1.85). Catalysed by 3-isopropylmalate dehydrogenase: leuB (CJA_1746). Then: 4-Methyl-2-oxopentanoate + CO2 <=> (2S)-2-Isopropyl-3-oxosuccinate (R01652). Non-enzymatic.

[dTDP-L-Rha biosynthesis, Glc-1P => dTDP-L-Rha (module M00793, complete in this genome)]
Step 1: D-Glucose 1-phosphate <=> dTDP-glucose. dTTP + D-Glucose 1-phosphate <=> Diphosphate + dTDP-glucose (R02328, EC 2.7.7.24). Catalysed by glucose-1-phosphate thymidylyltransferase: rfbA (CJA_3436).
Step 2: dTDP-glucose <=> dTDP-4-oxo-6-deoxy-D-glucose. dTDP-glucose <=> dTDP-4-oxo-6-deoxy-D-glucose + H2O (R06513, EC 4.2.1.46). Catalysed by dTDP-glucose 4,6-dehydratase: rfbB (CJA_3435).
Step 3: dTDP-4-oxo-6-deoxy-D-glucose <=> dTDP-4-dehydro-beta-L-rhamnose (R06514, EC 5.1.3.13). Catalysed by dTDP-4-dehydrorhamnose 3,5-epimerase: rfbC (CJA_3438).
Step 4: dTDP-4-dehydro-beta-L-rhamnose <=> dTDP-L-rhamnose. dTDP-L-rhamnose + NADP+ <=> dTDP-4-dehydro-beta-L-rhamnose + NADPH + H+ (R02777, EC 1.1.1.133). Catalysed by dTDP-4-dehydrorhamnose reductase: CJA_0748, rfbD (CJA_3437).

[Cysteine biosynthesis, serine => cysteine (module M00021, complete in this genome)]
Step 1: L-Serine <=> O-Acetyl-L-serine. L-Serine + Acetyl-CoA <=> O-Acetyl-L-serine + CoA (R00586, EC 2.3.1.30). Catalysed by serine O-acetyltransferase: CJA_0364, CJA_0522, srpH (CJA_2237).
Step 2: O-Acetyl-L-serine + Hydrogen sulfide <=> L-Cysteine. O-Acetyl-L-serine + Hydrogen sulfide <=> L-Cysteine + Acetate (R00897, EC 2.5.1.47). Catalysed by cysteine synthase: cysK (CJA_2768).

[Riboflavin biosynthesis, plants and bacteria, GTP => riboflavin/FMN/FAD (module M00125, partly present)]
Step 1: GTP <=> 2,5-Diamino-6-(5-phospho-D-ribosylamino)pyrimidin-4(3H)-one. GTP + 4 H2O <=> Formate + 2,5-Diamino-6-(5-phospho-D-ribosylamino)pyrimidin-4(3H)-one + 2 Orthophosphate (R00425, EC 3.5.4.25). Catalysed by GTP cyclohydrolase II: ribA (CJA_2689); 3,4-dihydroxy 2-butanone 4-phosphate synthase / GTP cyclohydrolase II: ribB_A (CJA_2695).
Step 2: 2,5-Diamino-6-(5-phospho-D-ribosylamino)pyrimidin-4(3H)-one <=> 5-Amino-6-(5'-phosphoribosylamino)uracil. 2,5-Diamino-6-(5-phospho-D-ribosylamino)pyrimidin-4(3H)-one + H2O <=> 5-Amino-6-(5'-phosphoribosylamino)uracil + Ammonia (R03459, EC 3.5.4.26). Catalysed by diaminohydroxyphosphoribosylaminopyrimidine deaminase / 5-amino-6-(5-phosphoribosylamino)uracil reductase: ribD (CJA_2698).
Step 3: 5-Amino-6-(5'-phosphoribosylamino)uracil <=> 5-Amino-6-(5'-phospho-D-ribitylamino)uracil. 5-Amino-6-(5'-phospho-D-ribitylamino)uracil + NADP+ <=> 5-Amino-6-(5'-phosphoribosylamino)uracil + NADPH + H+ (R03458, EC 1.1.1.193). Catalysed by diaminohydroxyphosphoribosylaminopyrimidine deaminase / 5-amino-6-(5-phosphoribosylamino)uracil reductase: ribD.
Step 4: 5-Amino-6-(5'-phospho-D-ribitylamino)uracil <=> 5-Amino-6-(1-D-ribitylamino)uracil. Reaction R07280. No gene is listed for this step.
Step 5: New starting compound: D-Ribulose 5-phosphate <=> L-3,4-Dihydroxybutan-2-one 4-phosphate. D-Ribulose 5-phosphate <=> L-3,4-Dihydroxybutan-2-one 4-phosphate + Formate (R07281, EC 4.1.99.12). Catalysed by 3,4-dihydroxy 2-butanone 4-phosphate synthase / GTP cyclohydrolase II: ribB_A.
Step 6: 5-Amino-6-(1-D-ribitylamino)uracil + L-3,4-Dihydroxybutan-2-one 4-phosphate <=> 6,7-Dimethyl-8-(D-ribityl)lumazine. 5-Amino-6-(1-D-ribitylamino)uracil + L-3,4-Dihydroxybutan-2-one 4-phosphate <=> 6,7-Dimethyl-8-(D-ribityl)lumazine + 2 H2O + Orthophosphate (R04457, EC 2.5.1.78). Catalysed by 6,7-dimethyl-8-ribityllumazine synthase: ribH (CJA_2694).
Step 7: 6,7-Dimethyl-8-(D-ribityl)lumazine <=> Riboflavin. 2 6,7-Dimethyl-8-(D-ribityl)lumazine <=> Riboflavin + 5-Amino-6-(1-D-ribitylamino)uracil (R00066, EC 2.5.1.9). Catalysed by riboflavin synthase: ribE (CJA_2696).
Step 8: Riboflavin <=> FMN. ATP + Riboflavin <=> ADP + FMN (R00549, EC 2.7.1.26). Catalysed by riboflavin kinase / FMN adenylyltransferase: ribF (CJA_3218).
Step 9: FMN <=> FAD. ATP + FMN <=> Diphosphate + FAD (R00161, EC 2.7.7.2). Catalysed by riboflavin kinase / FMN adenylyltransferase: ribF.

[Ubiquinone biosynthesis, prokaryotes, chorismate (+ polyprenyl-PP) => ubiquinol (module M00117, partly present)]
Step 1: Chorismate <=> 4-Hydroxybenzoate. 4-Hydroxybenzoate + Pyruvate <=> Chorismate (R01302, EC 4.1.3.40). Catalysed by chorismate lyase: ubiC (CJA_0152); chorismate lyase / 3-hydroxybenzoate synthase: fkbO (CJA_0104).
Step 2: 4-Hydroxybenzoate + all-trans-Polyprenyl diphosphate <=> 4-Hydroxy-3-polyprenylbenzoate. all-trans-Polyprenyl diphosphate + 4-Hydroxybenzoate <=> 4-Hydroxy-3-polyprenylbenzoate + Diphosphate (R05000, EC 2.5.1.39). Catalysed by 4-hydroxybenzoate polyprenyltransferase: ubiA (CJA_0151).
Step 3: 4-Hydroxy-3-polyprenylbenzoate <=> 2-Polyprenylphenol. 2-Polyprenylphenol + CO2 <=> 4-Hydroxy-3-polyprenylbenzoate (R04985, EC 4.1.1.98). Catalysed by 4-hydroxy-3-polyprenylbenzoate decarboxylase: ubiD (CJA_0362); flavin prenyltransferase: CJA_2966.
Step 4: 2-Polyprenylphenol <=> 2-Polyprenyl-6-hydroxyphenol. 2-Polyprenylphenol + NADPH + H+ + Oxygen <=> 2-Polyprenyl-6-hydroxyphenol + NADP+ + H2O (R08768, EC 1.14.13.240). Catalysed by 2-polyprenylphenol 6-hydroxylase: ubiF (CJA_0295).
Step 5: 2-Polyprenyl-6-hydroxyphenol <=> 2-Polyprenyl-6-methoxyphenol. 2-Polyprenyl-6-hydroxyphenol + S-Adenosyl-L-methionine <=> 2-Polyprenyl-6-methoxyphenol + S-Adenosyl-L-homocysteine (R08769, EC 2.1.1.222). Catalysed by 2-polyprenyl-6-hydroxyphenyl methylase / 3-demethylubiquinone-9 3-methyltransferase: ubiG (CJA_2128).
Step 6: 2-Polyprenyl-6-methoxyphenol <=> 2-Methoxy-6-all-trans-polyprenyl-1,4-benzoquinol. Reaction R12658. No gene is listed for this step.
Step 7: 2-Methoxy-6-all-trans-polyprenyl-1,4-benzoquinol <=> 5-Methoxy-2-methyl-3-(all-trans-polyprenyl)benzene-1,4-diol. S-Adenosyl-L-methionine + 2-Methoxy-6-all-trans-polyprenyl-1,4-benzoquinol <=> S-Adenosyl-L-homocysteine + 5-Methoxy-2-methyl-3-(all-trans-polyprenyl)benzene-1,4-diol (R09737, EC 2.1.1.201). Catalysed by demethylmenaquinone methyltransferase / 2-methoxy-6-polyprenyl-1,4-benzoquinol methylase: CJA_0102, CJA_3643.
Step 8: 5-Methoxy-2-methyl-3-(all-trans-polyprenyl)benzene-1,4-diol <=> 3-Demethylubiquinol. 5-Methoxy-2-methyl-3-(all-trans-polyprenyl)benzene-1,4-diol + Reduced acceptor + Oxygen <=> 3-Demethylubiquinol + Acceptor + H2O (R12067, EC 1.14.99.60). Catalysed by 3-demethoxyubiquinol 3-hydroxylase: CJA_2656.
Step 9: 3-Demethylubiquinol <=> Ubiquinol. S-Adenosyl-L-methionine + 3-Demethylubiquinol <=> S-Adenosyl-L-homocysteine + Ubiquinol (R12657, EC 2.1.1.64). Catalysed by 2-polyprenyl-6-hydroxyphenyl methylase / 3-demethylubiquinone-9 3-methyltransferase: ubiG.

[C5 isoprenoid biosynthesis, non-mevalonate pathway (module M00096, partly present)]
Step 1: D-Glyceraldehyde 3-phosphate + Pyruvate <=> 1-Deoxy-D-xylulose 5-phosphate. Pyruvate + D-Glyceraldehyde 3-phosphate <=> 1-Deoxy-D-xylulose 5-phosphate + CO2 (R05636, EC 2.2.1.7). Catalysed by 1-deoxy-D-xylulose-5-phosphate synthase: dxs (CJA_3336).
Step 2: 1-Deoxy-D-xylulose 5-phosphate <=> 2-C-Methyl-D-erythritol 4-phosphate. 2-C-Methyl-D-erythritol 4-phosphate + NADP+ <=> 1-Deoxy-D-xylulose 5-phosphate + NADPH + H+ (R05688, EC 1.1.1.267). Catalysed by 1-deoxy-D-xylulose-5-phosphate reductoisomerase: dxr (CJA_1118).
Step 3: 2-C-Methyl-D-erythritol 4-phosphate <=> 4-(Cytidine 5'-diphospho)-2-C-methyl-D-erythritol. 2-C-Methyl-D-erythritol 4-phosphate + CTP <=> 4-(Cytidine 5'-diphospho)-2-C-methyl-D-erythritol + Diphosphate (R05633, EC 2.7.7.60). Catalysed by 2-C-methyl-D-erythritol 4-phosphate cytidylyltransferase: ispD (CJA_2223).
Step 4: 4-(Cytidine 5'-diphospho)-2-C-methyl-D-erythritol <=> 2-Phospho-4-(cytidine 5'-diphospho)-2-C-methyl-D-erythritol. 4-(Cytidine 5'-diphospho)-2-C-methyl-D-erythritol + ATP <=> 2-Phospho-4-(cytidine 5'-diphospho)-2-C-methyl-D-erythritol + ADP (R05634, EC 2.7.1.148). Catalysed by 4-diphosphocytidyl-2-C-methyl-D-erythritol kinase: ispE (CJA_0646).
Step 5: 2-Phospho-4-(cytidine 5'-diphospho)-2-C-methyl-D-erythritol <=> 2-C-Methyl-D-erythritol 2,4-cyclodiphosphate. 2-Phospho-4-(cytidine 5'-diphospho)-2-C-methyl-D-erythritol <=> 2-C-Methyl-D-erythritol 2,4-cyclodiphosphate + CMP (R05637, EC 4.6.1.12). Catalysed by 2-C-methyl-D-erythritol 2,4-cyclodiphosphate synthase: ispF (CJA_2222).
Step 6: 2-C-Methyl-D-erythritol 2,4-cyclodiphosphate <=> 1-Hydroxy-2-methyl-2-butenyl 4-diphosphate. 2-C-Methyl-D-erythritol 2,4-cyclodiphosphate + 2 Reduced ferredoxin <=> 1-Hydroxy-2-methyl-2-butenyl 4-diphosphate + H2O + 2 Oxidized ferredoxin (R08689, EC 1.17.7.1). Catalysed by (E)-4-hydroxy-3-methylbut-2-enyl-diphosphate synthase: ispG (CJA_1481). Alternatively: 1-Hydroxy-2-methyl-2-butenyl 4-diphosphate + H2O + Oxidized flavodoxin <=> 2-C-Methyl-D-erythritol 2,4-cyclodiphosphate + Reduced flavodoxin (R10859, EC 1.17.7.3). Catalysed by (E)-4-hydroxy-3-methylbut-2-enyl-diphosphate synthase: ispG.
Step 7: 1-Hydroxy-2-methyl-2-butenyl 4-diphosphate <=> Isopentenyl diphosphate. 1-Hydroxy-2-methyl-2-butenyl 4-diphosphate + 2 Reduced ferredoxin + 2 H+ <=> Isopentenyl diphosphate + 2 Oxidized ferredoxin + H2O (R05884, EC 1.17.7.4). Catalysed by 4-hydroxy-3-methylbut-2-en-1-yl diphosphate reductase: ispH (CJA_3214).
Step 8: Isopentenyl diphosphate <=> Dimethylallyl diphosphate. Reaction R01123. No gene is listed for this step.

[Lysine biosynthesis, DAP aminotransferase pathway, aspartate => lysine (module M00527, partly present)]
Step 1: L-Aspartate <=> 4-Phospho-L-aspartate. Reaction R00480 (lysC), as in step 1 of module M00018.
Step 2: 4-Phospho-L-aspartate <=> L-Aspartate 4-semialdehyde. Reaction R02291 (asd), as in step 2 of module M00018.
Step 3: L-Aspartate 4-semialdehyde <=> (2S,4S)-4-Hydroxy-2,3,4,5-tetrahydrodipicolinate. L-Aspartate 4-semialdehyde + Pyruvate <=> (2S,4S)-4-Hydroxy-2,3,4,5-tetrahydrodipicolinate + H2O (R10147, EC 4.3.3.7). Catalysed by 4-hydroxy-tetrahydrodipicolinate synthase: dapA (CJA_2830).
Step 4: (2S,4S)-4-Hydroxy-2,3,4,5-tetrahydrodipicolinate <=> 2,3,4,5-Tetrahydrodipicolinate. 2,3,4,5-Tetrahydrodipicolinate + NAD+ + H2O <=> (2S,4S)-4-Hydroxy-2,3,4,5-tetrahydrodipicolinate + NADH + H+ (R04198, EC 1.17.1.8). Catalysed by 4-hydroxy-tetrahydrodipicolinate reductase: dapB (CJA_2688). Alternatively: 2,3,4,5-Tetrahydrodipicolinate + NADP+ + H2O <=> (2S,4S)-4-Hydroxy-2,3,4,5-tetrahydrodipicolinate + NADPH + H+ (R04199, EC 1.17.1.8). Catalysed by 4-hydroxy-tetrahydrodipicolinate reductase: dapB.
Step 5: 2,3,4,5-Tetrahydrodipicolinate <=> LL-2,6-Diaminoheptanedioate. Reaction R07613. No gene is listed for this step.
Step 6: LL-2,6-Diaminoheptanedioate <=> meso-2,6-Diaminoheptanedioate (R02735, EC 5.1.1.7). Catalysed by diaminopimelate epimerase: dapF (CJA_3290).
Step 7: meso-2,6-Diaminoheptanedioate <=> L-Lysine. meso-2,6-Diaminoheptanedioate <=> L-Lysine + CO2 (R00451, EC 4.1.1.20). Catalysed by diaminopimelate decarboxylase: lysA (CJA_3291).

[Ornithine-ammonia cycle (module M00978, partly present)]
Step 1: Ammonia <=> L-Glutamine. ATP + L-Glutamate + Ammonia <=> ADP + Orthophosphate + L-Glutamine (R00253, EC 6.3.1.2). Catalysed by glutamine synthetase: glnA (CJA_3534).
Step 2: L-Glutamine <=> Carbamoyl phosphate. 2 ATP + L-Glutamine + HCO3- + H2O <=> 2 ADP + Orthophosphate + L-Glutamate + Carbamoyl phosphate (R00575, EC 6.3.5.5). Catalysed by carbamoyl-phosphate synthase large subunit: carB (CJA_2686); carbamoyl-phosphate synthase small subunit: carA (CJA_2687).
Step 3: Carbamoyl phosphate <=> L-Citrulline. Carbamoyl phosphate + L-Ornithine <=> Orthophosphate + L-Citrulline (R01398, EC 2.1.3.3). Catalysed by ornithine carbamoyltransferase: argF (CJA_2878).
Step 4: L-Citrulline <=> N-(L-Arginino)succinate. ATP + L-Citrulline + L-Aspartate <=> AMP + Diphosphate + N-(L-Arginino)succinate (R01954, EC 6.3.4.5). Catalysed by argininosuccinate synthase: argG (CJA_2635).
Step 5: N-(L-Arginino)succinate <=> L-Arginine. N-(L-Arginino)succinate <=> Fumarate + L-Arginine (R01086, EC 4.3.2.1). Catalysed by argininosuccinate lyase: argH (CJA_0251).
Step 6: L-Arginine <=> CO2 + Ammonia. Reaction R13308. No gene is listed for this step.

[Glyoxylate cycle (module M00012, partly present)]
Step 1: Acetyl-CoA + Oxaloacetate <=> Citrate. Citrate + CoA <=> Acetyl-CoA + H2O + Oxaloacetate (R00351, EC 2.3.3.1). Catalysed by citrate synthase: CJA_0756, gltA (CJA_1499).
Step 2: Citrate <=> cis-Aconitate. Citrate <=> cis-Aconitate + H2O (R01325, EC 4.2.1.3). Catalysed by aconitate hydratase 2 / 2-methylisocitrate dehydratase: acnB (CJA_2001).
Step 3: cis-Aconitate <=> Isocitrate. Isocitrate <=> cis-Aconitate + H2O (R01900, EC 4.2.1.3). Catalysed by aconitate hydratase 2 / 2-methylisocitrate dehydratase: acnB.
Step 4: Isocitrate <=> Glyoxylate. Reaction R00479. No gene is listed for this step.
Step 5: Acetyl-CoA + Glyoxylate => (S)-Malate. Reaction R00472 or R00473 then R10612. No gene is listed for this step.
Step 6: (S)-Malate <=> Oxaloacetate. (S)-Malate + NAD+ <=> Oxaloacetate + NADH + H+ (R00342, EC 1.1.1.37). Catalysed by malate dehydrogenase: mdh (CJA_1983).

[Pantothenate biosynthesis, valine/L-aspartate => pantothenate (module M00119, partly present)]
Step 1: L-Valine <=> 3-Methyl-2-oxobutanoic acid. Reaction R01214 (ilvE), as in step 5 of module M00019.
Step 2: 3-Methyl-2-oxobutanoic acid <=> 2-Dehydropantoate. 5,10-Methylenetetrahydrofolate + 3-Methyl-2-oxobutanoic acid + H2O <=> Tetrahydrofolate + 2-Dehydropantoate (R01226, EC 2.1.2.11). Catalysed by 3-methyl-2-oxobutanoate hydroxymethyltransferase: panB (CJA_0385).
Step 3: 2-Dehydropantoate <=> (R)-Pantoate. Reaction R02472. No gene is listed for this step.
Step 4: New starting compound: L-Aspartate <=> beta-Alanine. L-Aspartate <=> beta-Alanine + CO2 (R00489, EC 4.1.1.11). Catalysed by aspartate 1-decarboxylase: panD (CJA_2974).
Step 5: (R)-Pantoate + beta-Alanine <=> Pantothenate. ATP + (R)-Pantoate + beta-Alanine <=> AMP + Diphosphate + Pantothenate (R02473, EC 6.3.2.1). Catalysed by pantoate--beta-alanine ligase: panC (CJA_2975).

[C10-C20 isoprenoid biosynthesis, bacteria (module M00364, partly present)]
Step 1: Dimethylallyl diphosphate + Isopentenyl diphosphate <=> Geranyl diphosphate. Dimethylallyl diphosphate + Isopentenyl diphosphate <=> Diphosphate + Geranyl diphosphate (R01658, EC 2.5.1.1). Catalysed by geranylgeranyl diphosphate synthase, type II: ispA (CJA_3335).
Step 2: Geranyl diphosphate + Isopentenyl diphosphate <=> trans,trans-Farnesyl diphosphate. Geranyl diphosphate + Isopentenyl diphosphate <=> Diphosphate + trans,trans-Farnesyl diphosphate (R02003, EC 2.5.1.10). Catalysed by geranylgeranyl diphosphate synthase, type II: ispA.
Step 3: trans,trans-Farnesyl diphosphate + Isopentenyl diphosphate <=> Geranylgeranyl diphosphate. trans,trans-Farnesyl diphosphate + Isopentenyl diphosphate <=> Diphosphate + Geranylgeranyl diphosphate (R02061, EC 2.5.1.29). Catalysed by geranylgeranyl diphosphate synthase, type II: ispA.

[Trehalose biosynthesis, D-glucose-1P => trehalose (module M00565, partly present)]
Step 1: D-Glucose 1-phosphate <=> ADP-glucose. ATP + D-Glucose 1-phosphate <=> Diphosphate + ADP-glucose (R00948, EC 2.7.7.27). Catalysed by glucose-1-phosphate adenylyltransferase: glgC (CJA_1884).
Step 2: ADP-glucose <=> Amylose. ADP-glucose + Amylose <=> ADP + Amylose (R02421, EC 2.4.1.21). Catalysed by starch synthase: gt5A (CJA_1886).
Step 3: Amylose <=> Starch (R02110, EC 2.4.1.18). Catalysed by 1,4-alpha-glucan branching enzyme: gbe13A (CJA_1885).
Step 4: Starch <=> Maltodextrin. Reaction R11261. No gene is listed for this step.
Step 5: Maltodextrin <=> 1-alpha-D-[(1->4)-alpha-D-Glucosyl](n-1)-alpha-D-glucopyranoside. Reaction R01824. No gene is listed for this step.
Step 6: 1-alpha-D-[(1->4)-alpha-D-Glucosyl](n-1)-alpha-D-glucopyranoside <=> alpha,alpha-Trehalose. Reaction R11256. No gene is listed for this step.

[Pyrrolnitrin biosynthesis, tryptophan => pyrrolnitrin (module M00790, partly present)]
Step 1: L-Tryptophan <=> 7-Chloro-L-tryptophan. L-Tryptophan + FADH2 + Cl- + Oxygen + H+ <=> 7-Chloro-L-tryptophan + FAD + 2 H2O (R09570, EC 1.14.19.9). Catalysed by tryptophan 7-halogenase: CJA_0218, CJA_0354, rebH (CJA_1049), CJA_1070, CJA_1159, CJA_2713, CJA_2881, CJA_3150, CJA_3467, CJA_3630.
Step 2: 7-Chloro-L-tryptophan <=> Monodechloroaminopyrrolnitrin. Reaction R11105. No gene is listed for this step.
Step 3: Monodechloroaminopyrrolnitrin <=> Aminopyrrolnitrin. Monodechloroaminopyrrolnitrin + FADH2 + Cl- + Oxygen + H+ <=> Aminopyrrolnitrin + FAD + 2 H2O (R11106, EC 1.14.19.-). Catalysed by tetracycline 7-halogenase / FADH2 O2-dependent halogenase: halA (CJA_2999).
Step 4: Aminopyrrolnitrin <=> Pyrrolnitrin. Reaction R11107. No gene is listed for this step.

[Further reactions]
  3-Oxo-OPC8-CoA <=> OPC6-CoA. OPC6-CoA + Acetyl-CoA <=> CoA + 3-Oxo-OPC8-CoA (R07891, EC 2.3.1.16). Catalysed by acetyl-CoA acyltransferase: fadA (CJA_1693).
  3-Oxo-OPC6-CoA <=> OPC4-CoA. OPC4-CoA + Acetyl-CoA <=> CoA + 3-Oxo-OPC6-CoA (R07895, EC 2.3.1.16). Catalysed by acetyl-CoA acyltransferase: fadA.
  3-Oxo-OPC4-CoA <=> (+)-7-Isojasmonic acid CoA. (+)-7-Isojasmonic acid CoA + Acetyl-CoA <=> CoA + 3-Oxo-OPC4-CoA (R07899, EC 2.3.1.16). Catalysed by acetyl-CoA acyltransferase: fadA.
  Acetyl-CoA <=> Acetoacetyl-CoA. 2 Acetyl-CoA <=> CoA + Acetoacetyl-CoA (R00238, EC 2.3.1.16). Catalysed by acetyl-CoA acyltransferase: fadA.
  trans-Anhydromevalonate 5-phosphate <=> Isopentenyl phosphate. trans-Anhydromevalonate 5-phosphate <=> Isopentenyl phosphate + CO2 (R12895, EC 4.1.1.126). Catalysed by flavin prenyltransferase: CJA_2966.
  2-Phosphoglycolate <=> Glycolate. 2-Phosphoglycolate + H2O <=> Glycolate + Orthophosphate (R01334, EC 3.1.3.18). Catalysed by phosphoglycolate phosphatase: CJA_1670.
  Glycine <=> L-Serine. 5,10-Methylenetetrahydrofolate + Glycine + H2O <=> Tetrahydrofolate + L-Serine (R00945, EC 2.1.2.1). Catalysed by glycine hydroxymethyltransferase: glyA (CJA_2703).
  Glycine <=> Ammonia. Glycine + Tetrahydrofolate + NAD+ <=> 5,10-Methylenetetrahydrofolate + Ammonia + CO2 + NADH + H+ (R01221, EC 1.4.1.27). Catalysed by glycine cleavage system P protein (glycine dehydrogenase): gcvP (CJA_1061); dihydrolipoyl dehydrogenase: CJA_1507, CJA_3573; glycine cleavage system T protein (aminomethyltransferase): gcvT (CJA_0421); glycine cleavage system H protein: gcvH (CJA_0420).
  alpha-D-Sedoheptulopyranose 7-phosphate <=> 2-epi-5-epi-Valiolone. alpha-D-Sedoheptulopyranose 7-phosphate <=> 2-epi-5-epi-Valiolone + Orthophosphate (R10937, EC 4.2.3.152). Catalysed by 2-epi-5-epi-valiolone synthase: CJA_3250.
  1-epi-Valienol 7-phosphate <=> 1,7-Diphospho-1-epi-valienol (R11245). Catalysed by 1-epi-valienol-7-phosphate kinase: CJA_3256.
  1,7-Diphospho-1-epi-valienol <=> NDP-1-epi-valienol 7-phosphate. 1,7-Diphospho-1-epi-valienol + Nucleoside triphosphate <=> NDP-1-epi-valienol 7-phosphate + Diphosphate (R11246, EC 2.7.7.91). Catalysed by valienol-1-phosphate guanylyltransferase: glgC (CJA_3254).
  dTDP-4-amino-4,6-dideoxy-D-glucose + NDP-1-epi-valienol 7-phosphate <=> dTDP-acarviose-7-phosphate. NDP-1-epi-valienol 7-phosphate + dTDP-4-amino-4,6-dideoxy-D-glucose <=> dTDP-acarviose-7-phosphate (R11247, EC 2.4.-.-). Catalysed by glycosyltransferase AcbS: gt5B (CJA_3255).
  Demethylmenaquinol <=> Menaquinol. Demethylmenaquinol + S-Adenosyl-L-methionine <=> Menaquinol + S-Adenosyl-L-homocysteine (R09736, EC 2.1.1.163). Catalysed by demethylmenaquinone methyltransferase / 2-methoxy-6-polyprenyl-1,4-benzoquinol methylase: CJA_0102, CJA_3643.
  D-Fructose 6-phosphate <=> D-Mannose 6-phosphate. D-Mannose 6-phosphate <=> D-Fructose 6-phosphate (R00772, EC 5.3.1.8). Catalysed by mannose-1-phosphate guanylyltransferase / mannose-6-phosphate isomerase: CJA_2115.
  D-Mannose 6-phosphate <=> D-Mannose 1-phosphate (R01818, EC 5.4.2.8). Catalysed by phosphomannomutase: CJA_2117; phosphomannomutase / phosphoglucomutase: algC (CJA_3524).
  D-Mannose 1-phosphate <=> GDP-mannose. GTP + D-Mannose 1-phosphate <=> Diphosphate + GDP-mannose (R00885, EC 2.7.7.13). Catalysed by mannose-1-phosphate guanylyltransferase / mannose-6-phosphate isomerase: CJA_2115.
  L-Galactose <=> L-Galactono-1,4-lactone. L-Galactose + NAD+ <=> L-Galactono-1,4-lactone + NADH + H+ (R07675, EC 1.1.1.122). Catalysed by D-threo-aldose 1-dehydrogenase: CJA_1135.
  Tetracycline <=> Chlortetracycline. Tetracycline + FADH2 + Cl- + Oxygen + H+ <=> Chlortetracycline + FAD + 2 H2O (R11478, EC 1.14.19.49). Catalysed by tetracycline 7-halogenase / FADH2 O2-dependent halogenase: halA.
  Anthraniloyl-CoA <=> 2-Methylquinolin-4-ol. Anthraniloyl-CoA + 2 Malonyl-CoA <=> 2-Methylquinolin-4-ol + 3 CO2 + 3 CoA (R12049, EC 2.3.1.-). Catalysed by acyl carrier protein: acpC (CJA_0101), CJA_0108, acpP (CJA_1677).
  Valienone <=> Valienone 7-phosphate. Valienone + ATP <=> Valienone 7-phosphate + ADP (R11234, EC 2.7.1.214). Catalysed by C7-cyclitol 7-kinase: CJA_3253.
  Indoleglycerol phosphate <=> Indole. Indoleglycerol phosphate <=> Indole + D-Glyceraldehyde 3-phosphate (R02340, EC 4.2.1.20). Catalysed by tryptophan synthase alpha chain: trpA; tryptophan synthase beta chain: trpB.
